One subsystem of KBase model GCF_000017585.1, a genome-scale metabolic model of Campylobacter hominis ATCC BAA-381: 5 reactions and 6 genes.
The model file names no subsystems; reactions are grouped by the subsystem or pathway that their identifiers have in BiGG, VMH, KEGG or MetaCyc, so a group may be only a fragment of its pathway.

1. Biotin synthase, EC 2.8.1.6
   S-Adenosyl-L-methionine + S + Dethiobiotin -> L-Methionine + H+ + BIOT + 5'-Deoxyadenosine  (cytosol)
   Genes: CHAB381_RS03380

2. 2C-methyl-D-erythritol 2,4 cyclodiphosphate dehydratase
   NADH + H+ + 2-C-methyl-D-erythritol2-4-cyclodiphosphate -> H2O + NAD + 1-Hydroxy-2-methyl-2-butenyl 4-diphosphate  (cytosol)
   Genes: CHAB381_RS04660

3. thiazole phosphate synthesis
   ATP + L-Tyrosine + L-Cysteine + 1-deoxy-D-xylulose5-phosphate -> H2O + CO2 + PPi + AMP + L-Alanine + 2 H+ + 4-Methyl-5--2-phosphoethyl-thiazole + 4-Hydroxy-benzylalcohol  (cytosol)
   Genes: CHAB381_RS00230 and CHAB381_RS05475 and CHAB381_RS05485 and CHAB381_RS05480

4. S-adenosylmethione:2-demethylmenaquinone methyltransferase
   S-Adenosyl-L-methionine + 2-Demethylmenaquinone 8 -> S-Adenosyl-homocysteine + H+ + Menaquinone 8  (cytosol)

5. protoporphyrinogen oxidase (anaerobic), EC 1.3.3.4
   3 Fumarate + ProtoporphyrinogenIX -> 3 Succinate + Protoporphyrin  (cytosol)

Subsystem: Cofactor and Prosthetic Group Biosynthesis